# Metabolic pathways - Qipengyuania citrea (part 2 of 7)
KEGG pathway qci01100
Organism: Qipengyuania citrea (Prokaryotes > Bacteria > Alphaproteobacteria > Qipengyuania)
The steps and any description are KEGG's general ones. This genome's genes are matched to them by orthology.

## Valine/isoleucine biosynthesis, pyruvate => valine / 2-oxobutanoate => isoleucine (module M00019, complete in this genome)
Step 3: 3-Hydroxy-3-methyl-2-oxobutanoic acid => (R)-2,3-Dihydroxy-3-methylbutanoate. (R)-2,3-Dihydroxy-3-methylbutanoate + NADP+ <=> 3-Hydroxy-3-methyl-2-oxobutanoic acid + NADPH + H+ (R04440, EC 1.1.1.86). Catalysed by ketol-acid reductoisomerase: ilvC.
  Alternative to steps 2-3: (S)-2-Acetolactate => (R)-2,3-Dihydroxy-3-methylbutanoate. (R)-2,3-Dihydroxy-3-methylbutanoate + NADP+ <=> (S)-2-Acetolactate + NADPH + H+ (R04439, EC 1.1.1.86). Catalysed by ketol-acid reductoisomerase: ilvC.
Step 4: (R)-2,3-Dihydroxy-3-methylbutanoate <=> 3-Methyl-2-oxobutanoic acid. (R)-2,3-Dihydroxy-3-methylbutanoate <=> 3-Methyl-2-oxobutanoic acid + H2O (R04441, EC 4.2.1.9). Catalysed by dihydroxy-acid dehydratase: ilvD (NCF85_06895).
Step 5: 3-Methyl-2-oxobutanoic acid <=> L-Valine. L-Valine + 2-Oxoglutarate <=> 3-Methyl-2-oxobutanoic acid + L-Glutamate (R01214, EC 2.6.1.42). Catalysed by branched-chain amino acid aminotransferase: NCF85_04520, NCF85_06155.
Step 6: New starting compound: 2-Oxobutanoate <=> (S)-2-Aceto-2-hydroxybutanoate. Pyruvate + 2-Oxobutanoate <=> (S)-2-Aceto-2-hydroxybutanoate + CO2 (R08648, EC 2.2.1.6). Catalysed by acetolactate synthase I/II/III large subunit: ilvB, NCF85_08595, NCF85_13270; acetolactate synthase I/III small subunit: ilvN.
Step 7: (S)-2-Aceto-2-hydroxybutanoate <=> (R)-3-Hydroxy-3-methyl-2-oxopentanoate (R05069, EC 1.1.1.86). Catalysed by ketol-acid reductoisomerase: ilvC.
Step 8: (R)-3-Hydroxy-3-methyl-2-oxopentanoate => (R)-2,3-Dihydroxy-3-methylpentanoate. (R)-2,3-Dihydroxy-3-methylpentanoate + NADP+ <=> (R)-3-Hydroxy-3-methyl-2-oxopentanoate + NADPH + H+ (R05068, EC 1.1.1.86). Catalysed by ketol-acid reductoisomerase: ilvC.
Step 9: (R)-2,3-Dihydroxy-3-methylpentanoate <=> (S)-3-Methyl-2-oxopentanoic acid. (R)-2,3-Dihydroxy-3-methylpentanoate <=> (S)-3-Methyl-2-oxopentanoic acid + H2O (R05070, EC 4.2.1.9). Catalysed by dihydroxy-acid dehydratase: ilvD.
Step 10: (S)-3-Methyl-2-oxopentanoic acid <=> L-Isoleucine. L-Isoleucine + 2-Oxoglutarate <=> (S)-3-Methyl-2-oxopentanoic acid + L-Glutamate (R02199, EC 2.6.1.42). Catalysed by branched-chain amino acid aminotransferase: NCF85_04520, NCF85_06155.

## Histidine biosynthesis, PRPP => histidine (module M00026, complete in this genome)
Step 1: 5-Phospho-alpha-D-ribose 1-diphosphate <=> 1-(5-Phospho-D-ribosyl)-ATP. 1-(5-Phospho-D-ribosyl)-ATP + Diphosphate <=> ATP + 5-Phospho-alpha-D-ribose 1-diphosphate (R01071, EC 2.4.2.17). Catalysed by ATP phosphoribosyltransferase: hisG (NCF85_03045); ATP phosphoribosyltransferase regulatory subunit: NCF85_02500.
Step 2: 1-(5-Phospho-D-ribosyl)-ATP <=> Phosphoribosyl-AMP. 1-(5-Phospho-D-ribosyl)-ATP + H2O <=> Phosphoribosyl-AMP + Diphosphate (R04035, EC 3.6.1.31). Catalysed by phosphoribosyl-ATP pyrophosphohydrolase: NCF85_00755.
Step 3: Phosphoribosyl-AMP <=> 5-(5-Phospho-D-ribosylaminoformimino)-1-(5-phosphoribosyl)-imidazole-4-carboxamide. Phosphoribosyl-AMP + H2O <=> 5-(5-Phospho-D-ribosylaminoformimino)-1-(5-phosphoribosyl)-imidazole-4-carboxamide (R04037, EC 3.5.4.19). Catalysed by phosphoribosyl-AMP cyclohydrolase: hisI (NCF85_05695).
Step 4: 5-(5-Phospho-D-ribosylaminoformimino)-1-(5-phosphoribosyl)-imidazole-4-carboxamide <=> N-(5'-Phospho-D-1'-ribulosylformimino)-5-amino-1-(5''-phospho-D-ribosyl)-4-imidazolecarboxamide (R04640, EC 5.3.1.16). Catalysed by phosphoribosylformimino-5-aminoimidazole carboxamide ribotide isomerase: hisA (NCF85_00740).
Step 5: N-(5'-Phospho-D-1'-ribulosylformimino)-5-amino-1-(5''-phospho-D-ribosyl)-4-imidazolecarboxamide <=> D-erythro-1-(Imidazol-4-yl)glycerol 3-phosphate. N-(5'-Phospho-D-1'-ribulosylformimino)-5-amino-1-(5''-phospho-D-ribosyl)-4-imidazolecarboxamide + L-Glutamine <=> D-erythro-1-(Imidazol-4-yl)glycerol 3-phosphate + 1-(5'-Phosphoribosyl)-5-amino-4-imidazolecarboxamide + L-Glutamate (R04558, EC 4.3.2.10). Catalysed by imidazole glycerol-phosphate synthase subunit HisF: hisF (NCF85_00745); imidazole glycerol-phosphate synthase subunit HisH: hisH (NCF85_00735).
Step 6: D-erythro-1-(Imidazol-4-yl)glycerol 3-phosphate <=> 3-(Imidazol-4-yl)-2-oxopropyl phosphate. D-erythro-1-(Imidazol-4-yl)glycerol 3-phosphate <=> 3-(Imidazol-4-yl)-2-oxopropyl phosphate + H2O (R03457, EC 4.2.1.19). Catalysed by imidazoleglycerol-phosphate dehydratase: hisB (NCF85_00730).
Step 7: 3-(Imidazol-4-yl)-2-oxopropyl phosphate <=> L-Histidinol phosphate. L-Histidinol phosphate + 2-Oxoglutarate <=> 3-(Imidazol-4-yl)-2-oxopropyl phosphate + L-Glutamate (R03243, EC 2.6.1.9). Catalysed by histidinol-phosphate aminotransferase: NCF85_00310.
Step 8: L-Histidinol phosphate <=> L-Histidinol. L-Histidinol phosphate + H2O <=> L-Histidinol + Orthophosphate (R03013, EC 3.1.3.15). Catalysed by histidinol-phosphatase: hisN (NCF85_14140).
Step 9: L-Histidinol <=> L-Histidinal. L-Histidinol + NAD+ <=> L-Histidinal + NADH + H+ (R03012, EC 1.1.1.23). Catalysed by histidinol dehydrogenase: hisD (NCF85_03040).
Step 10: L-Histidinal <=> L-Histidine. L-Histidinal + H2O + NAD+ <=> L-Histidine + NADH + H+ (R01163, EC 1.1.1.23). Catalysed by histidinol dehydrogenase: hisD.

## Lysine biosynthesis, succinyl-DAP pathway, aspartate => lysine (module M00016, complete in this genome)
Step 1: L-Aspartate <=> 4-Phospho-L-aspartate. ATP + L-Aspartate <=> ADP + 4-Phospho-L-aspartate (R00480, EC 2.7.2.4). Catalysed by aspartate kinase: NCF85_12460.
Step 2: 4-Phospho-L-aspartate <=> L-Aspartate 4-semialdehyde. L-Aspartate 4-semialdehyde + Orthophosphate + NADP+ <=> 4-Phospho-L-aspartate + NADPH + H+ (R02291, EC 1.2.1.11). Catalysed by aspartate-semialdehyde dehydrogenase: NCF85_07415.
Step 3: L-Aspartate 4-semialdehyde <=> (2S,4S)-4-Hydroxy-2,3,4,5-tetrahydrodipicolinate. L-Aspartate 4-semialdehyde + Pyruvate <=> (2S,4S)-4-Hydroxy-2,3,4,5-tetrahydrodipicolinate + H2O (R10147, EC 4.3.3.7). Catalysed by 4-hydroxy-tetrahydrodipicolinate synthase: dapA (NCF85_04360), NCF85_10370.
Step 4: (2S,4S)-4-Hydroxy-2,3,4,5-tetrahydrodipicolinate <=> 2,3,4,5-Tetrahydrodipicolinate. 2,3,4,5-Tetrahydrodipicolinate + NAD+ + H2O <=> (2S,4S)-4-Hydroxy-2,3,4,5-tetrahydrodipicolinate + NADH + H+ (R04198, EC 1.17.1.8). Catalysed by 4-hydroxy-tetrahydrodipicolinate reductase: dapB (NCF85_00890). Alternatively: 2,3,4,5-Tetrahydrodipicolinate + NADP+ + H2O <=> (2S,4S)-4-Hydroxy-2,3,4,5-tetrahydrodipicolinate + NADPH + H+ (R04199, EC 1.17.1.8). Catalysed by 4-hydroxy-tetrahydrodipicolinate reductase: dapB.
Step 5: 2,3,4,5-Tetrahydrodipicolinate <=> N-Succinyl-2-L-amino-6-oxoheptanedioate. Succinyl-CoA + 2,3,4,5-Tetrahydrodipicolinate + H2O <=> CoA + N-Succinyl-2-L-amino-6-oxoheptanedioate (R04365, EC 2.3.1.117). Catalysed by 2,3,4,5-tetrahydropyridine-2,6-dicarboxylate N-succinyltransferase: dapD (NCF85_00665).
Step 6: N-Succinyl-2-L-amino-6-oxoheptanedioate <=> N-Succinyl-LL-2,6-diaminoheptanedioate. N-Succinyl-LL-2,6-diaminoheptanedioate + 2-Oxoglutarate <=> N-Succinyl-2-L-amino-6-oxoheptanedioate + L-Glutamate (R04475, EC 2.6.1.17). Catalysed by acetylornithine/N-succinyldiaminopimelate aminotransferase: NCF85_14020.
Step 7: N-Succinyl-LL-2,6-diaminoheptanedioate <=> LL-2,6-Diaminoheptanedioate. N-Succinyl-LL-2,6-diaminoheptanedioate + H2O <=> Succinate + LL-2,6-Diaminoheptanedioate (R02734, EC 3.5.1.18). Catalysed by succinyl-diaminopimelate desuccinylase: dapE (NCF85_00870).
Step 8: LL-2,6-Diaminoheptanedioate <=> meso-2,6-Diaminoheptanedioate (R02735, EC 5.1.1.7). Catalysed by diaminopimelate epimerase: dapF (NCF85_08615).
Step 9: meso-2,6-Diaminoheptanedioate <=> L-Lysine. meso-2,6-Diaminoheptanedioate <=> L-Lysine + CO2 (R00451, EC 4.1.1.20). Catalysed by diaminopimelate decarboxylase: lysA (NCF85_02540), NCF85_06850.

## Deoxyribonucleotide biosynthesis, ADP/GDP/CDP/UDP => dATP/dGTP/dCTP/dUTP (module M00053, complete in this genome)
Step 1: ADP <=> dADP. dADP + Thioredoxin disulfide + H2O <=> Thioredoxin + ADP (R02017, EC 1.17.4.1). Catalysed by ribonucleoside-diphosphate reductase alpha chain: NCF85_15980; ribonucleoside-diphosphate reductase beta chain: NCF85_16010.
Step 2: dADP <=> dATP. ATP + dADP <=> ADP + dATP (R01137, EC 2.7.4.6). Catalysed by nucleoside-diphosphate kinase: ndk (NCF85_03120).
Step 3: New starting compound: GDP <=> dGDP. dGDP + Thioredoxin disulfide + H2O <=> GDP + Thioredoxin (R02019, EC 1.17.4.1). Catalysed by ribonucleoside-diphosphate reductase alpha chain: NCF85_15980; ribonucleoside-diphosphate reductase beta chain: NCF85_16010.
Step 4: dGDP <=> dGTP. ATP + dGDP <=> ADP + dGTP (R01857, EC 2.7.4.6). Catalysed by nucleoside-diphosphate kinase: ndk.
Step 5: New starting compound: CDP <=> dCDP. dCDP + Thioredoxin disulfide + H2O <=> Thioredoxin + CDP (R02024, EC 1.17.4.1). Catalysed by ribonucleoside-diphosphate reductase alpha chain: NCF85_15980; ribonucleoside-diphosphate reductase beta chain: NCF85_16010.
Step 6: dCDP <=> dCTP. ATP + dCDP <=> ADP + dCTP (R02326, EC 2.7.4.6). Catalysed by nucleoside-diphosphate kinase: ndk.
Step 7: New starting compound: UDP <=> dUDP. dUDP + Thioredoxin disulfide + H2O <=> Thioredoxin + UDP (R02018, EC 1.17.4.1). Catalysed by ribonucleoside-diphosphate reductase alpha chain: NCF85_15980; ribonucleoside-diphosphate reductase beta chain: NCF85_16010.
Step 8: dUDP <=> dUTP. ATP + dUDP <=> ADP + dUTP (R02331, EC 2.7.4.6). Catalysed by nucleoside-diphosphate kinase: ndk.

## Gluconeogenesis, oxaloacetate => fructose-6P (module M00003, complete in this genome)
Step 1: Oxaloacetate <=> Phosphoenolpyruvate. ATP + Oxaloacetate <=> ADP + Phosphoenolpyruvate + CO2 (R00341, EC 4.1.1.49). Catalysed by phosphoenolpyruvate carboxykinase (ATP): NCF85_02650.
Step 2: Phosphoenolpyruvate <=> 2-Phospho-D-glycerate. 2-Phospho-D-glycerate <=> Phosphoenolpyruvate + H2O (R00658, EC 4.2.1.11). Catalysed by enolase 1/2/3: eno (NCF85_05425).
Step 3: 2-Phospho-D-glycerate <=> 3-Phospho-D-glycerate (R01518, EC 5.4.2.11). Catalysed by 2,3-bisphosphoglycerate-dependent phosphoglycerate mutase: gpmA (NCF85_14315).
Step 4: 3-Phospho-D-glycerate <=> 3-Phospho-D-glyceroyl phosphate. ATP + 3-Phospho-D-glycerate <=> ADP + 3-Phospho-D-glyceroyl phosphate (R01512, EC 2.7.2.3). Catalysed by phosphoglycerate kinase: NCF85_04935.
Step 5: 3-Phospho-D-glyceroyl phosphate <=> D-Glyceraldehyde 3-phosphate. D-Glyceraldehyde 3-phosphate + Orthophosphate + NAD+ <=> 3-Phospho-D-glyceroyl phosphate + NADH + H+ (R01061, EC 1.2.1.12). Catalysed by glyceraldehyde 3-phosphate dehydrogenase (phosphorylating): gap (NCF85_04930).
Step 6: D-Glyceraldehyde 3-phosphate <=> Glycerone phosphate (R01015, EC 5.3.1.1). Catalysed by triosephosphate isomerase (TIM): tpiA (NCF85_06510).
Step 7: Glycerone phosphate + D-Glyceraldehyde 3-phosphate <=> D-Fructose 1,6-bisphosphate. D-Fructose 1,6-bisphosphate <=> Glycerone phosphate + D-Glyceraldehyde 3-phosphate (R01068, EC 4.1.2.13). Catalysed by fructose-bisphosphate aldolase, class I: NCF85_04950.
Step 8: D-Fructose 1,6-bisphosphate <=> D-Fructose 6-phosphate. D-Fructose 1,6-bisphosphate + H2O <=> D-Fructose 6-phosphate + Orthophosphate (R00762, EC 3.1.3.11). Catalysed by fructose-1,6-bisphosphatase II / sedoheptulose-1,7-bisphosphatase: glpX (NCF85_14155).

## Shikimate pathway, phosphoenolpyruvate + erythrose-4P => chorismate (module M00022, complete in this genome)
Step 1: Phosphoenolpyruvate + D-Erythrose 4-phosphate <=> 2-Dehydro-3-deoxy-D-arabino-heptonate 7-phosphate. Phosphoenolpyruvate + D-Erythrose 4-phosphate + H2O <=> 2-Dehydro-3-deoxy-D-arabino-heptonate 7-phosphate + Orthophosphate (R01826, EC 2.5.1.54). Catalysed by 3-deoxy-7-phosphoheptulonate synthase: NCF85_03570.
Step 2: 2-Dehydro-3-deoxy-D-arabino-heptonate 7-phosphate <=> 3-Dehydroquinate. 2-Dehydro-3-deoxy-D-arabino-heptonate 7-phosphate <=> 3-Dehydroquinate + Orthophosphate (R03083, EC 4.2.3.4). Catalysed by 3-dehydroquinate synthase: aroB (NCF85_04585).
Step 3: 3-Dehydroquinate <=> 3-Dehydroshikimate. 3-Dehydroquinate <=> 3-Dehydroshikimate + H2O (R03084, EC 4.2.1.10). Catalysed by 3-dehydroquinate dehydratase II: NCF85_09060.
Step 4: 3-Dehydroshikimate <=> Shikimate. Shikimate + NADP+ <=> 3-Dehydroshikimate + NADPH + H+ (R02413, EC 1.1.1.25). Catalysed by shikimate dehydrogenase: aroE (NCF85_14770).
Step 5: Shikimate <=> Shikimate 3-phosphate. ATP + Shikimate <=> ADP + Shikimate 3-phosphate (R02412, EC 2.7.1.71). Catalysed by shikimate kinase: NCF85_04590.
Step 6: Shikimate 3-phosphate <=> 5-O-(1-Carboxyvinyl)-3-phosphoshikimate. Phosphoenolpyruvate + Shikimate 3-phosphate <=> Orthophosphate + 5-O-(1-Carboxyvinyl)-3-phosphoshikimate (R03460, EC 2.5.1.19). Catalysed by 3-phosphoshikimate 1-carboxyvinyltransferase: aroA (NCF85_07465).
Step 7: 5-O-(1-Carboxyvinyl)-3-phosphoshikimate <=> Chorismate. 5-O-(1-Carboxyvinyl)-3-phosphoshikimate <=> Chorismate + Orthophosphate (R01714, EC 4.2.3.5). Catalysed by chorismate synthase: aroC (NCF85_11460).

## UDP-MurNAc biosynthesis, Fru-6P => UDP-MurNAc (module M00995, complete in this genome)
Step 1: D-Fructose 6-phosphate <=> D-Glucosamine 6-phosphate. L-Glutamine + D-Fructose 6-phosphate <=> L-Glutamate + D-Glucosamine 6-phosphate (R00768, EC 2.6.1.16). Catalysed by glutamine---fructose-6-phosphate transaminase (isomerizing): glmS (NCF85_02870).
Step 2: D-Glucosamine 6-phosphate <=> alpha-D-Glucosamine 1-phosphate. alpha-D-Glucosamine 1-phosphate <=> D-Glucosamine 6-phosphate (R02060, EC 5.4.2.10). Catalysed by phosphoglucosamine mutase: glmM (NCF85_11750).
Step 3: alpha-D-Glucosamine 1-phosphate <=> N-Acetyl-alpha-D-glucosamine 1-phosphate. Acetyl-CoA + alpha-D-Glucosamine 1-phosphate <=> CoA + N-Acetyl-alpha-D-glucosamine 1-phosphate (R05332, EC 2.3.1.157). Catalysed by bifunctional UDP-N-acetylglucosamine pyrophosphorylase / glucosamine-1-phosphate N-acetyltransferase: glmU (NCF85_03170).
Step 4: N-Acetyl-alpha-D-glucosamine 1-phosphate <=> UDP-N-acetyl-alpha-D-glucosamine. UTP + N-Acetyl-alpha-D-glucosamine 1-phosphate <=> Diphosphate + UDP-N-acetyl-alpha-D-glucosamine (R00416, EC 2.7.7.23). Catalysed by bifunctional UDP-N-acetylglucosamine pyrophosphorylase / glucosamine-1-phosphate N-acetyltransferase: glmU.
Step 5: UDP-N-acetyl-alpha-D-glucosamine <=> UDP-N-acetyl-3-(1-carboxyvinyl)-D-glucosamine. Phosphoenolpyruvate + UDP-N-acetyl-alpha-D-glucosamine <=> UDP-N-acetyl-3-(1-carboxyvinyl)-D-glucosamine + Orthophosphate (R00660, EC 2.5.1.7). Catalysed by UDP-N-acetylglucosamine 1-carboxyvinyltransferase: murA (NCF85_16455).
Step 6: UDP-N-acetyl-3-(1-carboxyvinyl)-D-glucosamine <=> UDP-N-acetylmuramate. UDP-N-acetylmuramate + NAD+ <=> UDP-N-acetyl-3-(1-carboxyvinyl)-D-glucosamine + NADH + H+ (R03191, EC 1.3.1.98). Catalysed by UDP-N-acetylmuramate dehydrogenase: murB (NCF85_02415). Alternatively: UDP-N-acetylmuramate + NADP+ <=> UDP-N-acetyl-3-(1-carboxyvinyl)-D-glucosamine + NADPH + H+ (R03192, EC 1.3.1.98). Catalysed by UDP-N-acetylmuramate dehydrogenase: murB.

## Tryptophan biosynthesis, chorismate => tryptophan (module M00023, complete in this genome)
Step 1: Chorismate <=> Anthranilate. Chorismate + Ammonia <=> Anthranilate + Pyruvate + H2O (R00985, EC 4.1.3.27). Catalysed by anthranilate synthase component I: trpE (NCF85_06520); anthranilate synthase component II: NCF85_06535. Alternatively: Chorismate + L-Glutamine <=> Anthranilate + Pyruvate + L-Glutamate (R00986, EC 4.1.3.27). Catalysed by anthranilate synthase component I: trpE; anthranilate synthase component II: NCF85_06535.
Step 2: Anthranilate <=> N-(5-Phospho-D-ribosyl)anthranilate. N-(5-Phospho-D-ribosyl)anthranilate + Diphosphate <=> Anthranilate + 5-Phospho-alpha-D-ribose 1-diphosphate (R01073, EC 2.4.2.18). Catalysed by anthranilate phosphoribosyltransferase: trpD (NCF85_06540).
Step 3: N-(5-Phospho-D-ribosyl)anthranilate <=> 1-(2-Carboxyphenylamino)-1-deoxy-D-ribulose 5-phosphate (R03509, EC 5.3.1.24). Catalysed by phosphoribosylanthranilate isomerase: NCF85_07560.
Step 4: 1-(2-Carboxyphenylamino)-1-deoxy-D-ribulose 5-phosphate <=> Indoleglycerol phosphate. 1-(2-Carboxyphenylamino)-1-deoxy-D-ribulose 5-phosphate <=> Indoleglycerol phosphate + CO2 + H2O (R03508, EC 4.1.1.48). Catalysed by indole-3-glycerol phosphate synthase: trpC (NCF85_06545).
Step 5: Indoleglycerol phosphate <=> L-Tryptophan. L-Serine + Indoleglycerol phosphate <=> L-Tryptophan + D-Glyceraldehyde 3-phosphate + H2O (R02722, EC 4.2.1.20). Catalysed by tryptophan synthase alpha chain: trpA (NCF85_07570); tryptophan synthase beta chain: trpB (NCF85_07565).

## Glyoxylate cycle (module M00012, complete in this genome)
Step 1: Acetyl-CoA + Oxaloacetate <=> Citrate. Reaction R00351 (NCF85_06565), as in step 1 of module M00009.
Step 2: Citrate <=> cis-Aconitate. Reaction R01325 (acnA), as in step 2 of module M00009.
Step 3: cis-Aconitate <=> Isocitrate. Reaction R01900 (acnA), as in step 2 of module M00009.
Step 4: Isocitrate <=> Glyoxylate. Isocitrate <=> Succinate + Glyoxylate (R00479, EC 4.1.3.1). Catalysed by isocitrate/methylisocitrate lyase: NCF85_05015.
Step 5: Acetyl-CoA + Glyoxylate <=> (S)-Malate. (S)-Malate + CoA <=> Acetyl-CoA + H2O + Glyoxylate (R00472, EC 2.3.3.9). Catalysed by malate synthase: NCF85_09555.
Step 6: (S)-Malate <=> Oxaloacetate. Reaction R00342 (mdh), as in step 10 of module M00009.

## Threonine biosynthesis, aspartate => homoserine => threonine (module M00018, complete in this genome)
Step 1: L-Aspartate <=> 4-Phospho-L-aspartate. Reaction R00480 (NCF85_12460), as in step 1 of module M00016.
Step 2: 4-Phospho-L-aspartate <=> L-Aspartate 4-semialdehyde. Reaction R02291 (NCF85_07415), as in step 2 of module M00016.
Step 3: L-Aspartate 4-semialdehyde <=> L-Homoserine. L-Homoserine + NAD+ <=> L-Aspartate 4-semialdehyde + NADH + H+ (R01773, EC 1.1.1.3). Catalysed by homoserine dehydrogenase: NCF85_14165. Alternatively: L-Homoserine + NADP+ <=> L-Aspartate 4-semialdehyde + NADPH + H+ (R01775, EC 1.1.1.3). Catalysed by homoserine dehydrogenase: NCF85_14165.
Step 4: L-Homoserine <=> O-Phospho-L-homoserine. ATP + L-Homoserine <=> ADP + O-Phospho-L-homoserine (R01771, EC 2.7.1.39). Catalysed by homoserine kinase type II: thrB (NCF85_02185).
Step 5: O-Phospho-L-homoserine <=> L-Threonine. O-Phospho-L-homoserine + H2O <=> L-Threonine + Orthophosphate (R01466, EC 4.2.3.1). Catalysed by threonine synthase: thrC (NCF85_09360).

## Lycopene biosynthesis, geranylgeranyl-PP => lycopene (module M00097, complete in this genome)
Step 1: Geranylgeranyl diphosphate <=> Prephytoene diphosphate. 2 Geranylgeranyl diphosphate <=> Diphosphate + Prephytoene diphosphate (R02065, EC 2.5.1.32). Catalysed by 15-cis-phytoene synthase: NCF85_01225.
Step 2: Prephytoene diphosphate <=> 15-cis-Phytoene. Prephytoene diphosphate <=> Diphosphate + 15-cis-Phytoene (R04218, EC 2.5.1.32). Catalysed by 15-cis-phytoene synthase: NCF85_01225.
Step 3: 15-cis-Phytoene <=> 15,9'-dicis-Phytofluene. Reaction R09653. No gene is listed for this step.
Step 4: 15,9'-dicis-Phytofluene <=> 9,15,9'-tricis-zeta-Carotene. Reaction R09654. No gene is listed for this step.
Step 5: 9,15,9'-tricis-zeta-Carotene <=> 9,9'-dicis-zeta-Carotene. Reaction R09655. No gene is listed for this step.
Step 6: 9,9'-dicis-zeta-Carotene <=> 7,9,9'-tricis-Neurosporene. Reaction R09656. No gene is listed for this step.
Step 7: 7,9,9'-tricis-Neurosporene <=> 7,9,7',9'-tetracis-Lycopene. Reaction R09658. No gene is listed for this step.
Step 8: 7,9,7',9'-tetracis-Lycopene <=> Lycopene. Reaction R07512. No gene is listed for this step.
Step 9: From the product of step 2: 15-cis-Phytoene <=> all-trans-Phytofluene. 15-cis-Phytoene + Acceptor <=> all-trans-Phytofluene + Reduced acceptor (R09692, EC 1.3.99.28, 1.3.99.29, 1.3.99.31). Catalysed by phytoene desaturase: NCF85_01235.
Step 10: all-trans-Phytofluene <=> all-trans-zeta-Carotene. all-trans-Phytofluene + Acceptor <=> all-trans-zeta-Carotene + Reduced acceptor (R04787, EC 1.3.99.28, 1.3.99.29, 1.3.99.31). Catalysed by phytoene desaturase: NCF85_01235.
Step 11: all-trans-zeta-Carotene <=> all-trans-Neurosporene. all-trans-zeta-Carotene + Reduced acceptor + Oxygen <=> all-trans-Neurosporene + 2 H2O + Acceptor (R04798, EC 1.3.99.26, 1.3.99.28, 1.3.99.31). Catalysed by phytoene desaturase: NCF85_01235.
Step 12: all-trans-Neurosporene <=> Lycopene. all-trans-Neurosporene + Reduced acceptor + Oxygen <=> Lycopene + Acceptor + 2 H2O (R04800, EC 1.3.99.26, 1.3.99.31). Catalysed by phytoene desaturase: NCF85_01235.

## Pyrimidine deoxyribonucleotide biosynthesis, UDP => dTTP (module M00938, complete in this genome)
Step 1: UDP <=> dUDP. Reaction R02018 (NCF85_15980, NCF85_16010), as in step 7 of module M00053.
Step 2: dUDP <=> dUTP. Reaction R02331 (ndk), as in step 8 of module M00053.
Step 3: dUTP <=> dUMP. dUTP + H2O <=> dUMP + Diphosphate (R02100, EC 3.6.1.23). Catalysed by dUTP diphosphatase: dut (NCF85_11515).
Step 4: dUMP <=> dTMP. dUMP + 5,10-Methylenetetrahydrofolate <=> Dihydrofolate + dTMP (R02101, EC 2.1.1.45). Catalysed by thymidylate synthase: thyA (NCF85_04880).
Step 5: dTMP <=> dTDP. ATP + dTMP <=> ADP + dTDP (R02094, EC 2.7.4.9). Catalysed by dTMP kinase: tmk (NCF85_05830).
Step 6: dTDP <=> dTTP. ATP + dTDP <=> ADP + dTTP (R02093, EC 2.7.4.6). Catalysed by nucleoside-diphosphate kinase: ndk.

## Adenine ribonucleotide degradation, AMP => Urate (module M00958, complete in this genome)
Step 1: AMP <=> IMP. Reaction R00181. No gene is listed for this step.
Step 2: IMP <=> Inosine. IMP + H2O <=> Inosine + Orthophosphate (R01126, EC 3.1.3.5). Catalysed by 5'/3'-nucleotidase: surE (NCF85_01565).
Step 3: From the substrate of step 1: AMP <=> Adenosine. AMP + H2O <=> Adenosine + Orthophosphate (R00183, EC 3.1.3.5). Catalysed by 5'/3'-nucleotidase: surE.
Step 4: Adenosine <=> Inosine. Adenosine + H2O <=> Inosine + Ammonia (R01560, EC 3.5.4.4). Catalysed by purine-nucleoside/S-methyl-5'-thioadenosine phosphorylase / adenosine deaminase: pgeF (NCF85_14265).
Step 5: Inosine <=> Hypoxanthine. Inosine + Orthophosphate <=> Hypoxanthine + alpha-D-Ribose 1-phosphate (R01863, EC 2.4.2.1). Catalysed by purine-nucleoside/S-methyl-5'-thioadenosine phosphorylase / adenosine deaminase: pgeF.
Step 6: Hypoxanthine <=> Xanthine. Hypoxanthine + NAD+ + H2O <=> Xanthine + NADH + H+ (R01768, EC 1.17.1.4). Catalysed by xanthine dehydrogenase YagR molybdenum-binding subunit: NCF85_00430, NCF85_10390; xanthine dehydrogenase YagS FAD-binding subunit: NCF85_00425, NCF85_10385; xanthine dehydrogenase YagT iron-sulfur-binding subunit: paoA (NCF85_00420), NCF85_10380.
Step 7: Xanthine <=> Urate. Xanthine + NAD+ + H2O <=> Urate + NADH + H+ (R02103, EC 1.17.1.4). Catalysed by xanthine dehydrogenase YagR molybdenum-binding subunit: NCF85_00430, NCF85_10390; xanthine dehydrogenase YagS FAD-binding subunit: NCF85_00425, NCF85_10385; xanthine dehydrogenase YagT iron-sulfur-binding subunit: paoA, NCF85_10380.

## Ornithine biosynthesis, glutamate => ornithine (module M00028, complete in this genome)
Step 1: L-Glutamate <=> N-Acetyl-L-glutamate. Acetyl-CoA + L-Glutamate <=> CoA + N-Acetyl-L-glutamate (R00259, EC 2.3.1.1). Catalysed by glutamate N-acetyltransferase / amino-acid N-acetyltransferase: argJ (NCF85_04710).
Step 2: N-Acetyl-L-glutamate <=> N-Acetyl-L-glutamate 5-phosphate. ATP + N-Acetyl-L-glutamate <=> ADP + N-Acetyl-L-glutamate 5-phosphate (R02649, EC 2.7.2.8). Catalysed by acetylglutamate kinase: argB (NCF85_16060).
Step 3: N-Acetyl-L-glutamate 5-phosphate <=> N-Acetyl-L-glutamate 5-semialdehyde. N-Acetyl-L-glutamate 5-semialdehyde + Orthophosphate + NADP+ <=> N-Acetyl-L-glutamate 5-phosphate + NADPH + H+ (R03443, EC 1.2.1.38). Catalysed by N-acetyl-gamma-glutamyl-phosphate reductase: argC (NCF85_02290).
Step 4: N-Acetyl-L-glutamate 5-semialdehyde <=> N-Acetylornithine. N-Acetylornithine + 2-Oxoglutarate <=> N-Acetyl-L-glutamate 5-semialdehyde + L-Glutamate (R02283, EC 2.6.1.11). Catalysed by acetylornithine/N-succinyldiaminopimelate aminotransferase: NCF85_14020.
Step 5: N-Acetylornithine <=> L-Ornithine. N-Acetylornithine + L-Glutamate <=> L-Ornithine + N-Acetyl-L-glutamate (R02282, EC 2.3.1.35). Catalysed by glutamate N-acetyltransferase / amino-acid N-acetyltransferase: argJ.

## Guanine ribonucleotide biosynthesis, IMP => GDP,GTP (module M00050, complete in this genome)
Step 1: IMP <=> Xanthosine 5'-phosphate. IMP + NAD+ + H2O <=> Xanthosine 5'-phosphate + NADH + H+ (R01130, EC 1.1.1.205). Catalysed by IMP dehydrogenase: guaB (NCF85_07050).
Step 2: Xanthosine 5'-phosphate <=> GMP. ATP + Xanthosine 5'-phosphate + Ammonia <=> AMP + Diphosphate + GMP (R01230, EC 6.3.5.2). Catalysed by GMP synthase (glutamine-hydrolysing): guaA (NCF85_15920). Alternatively: ATP + Xanthosine 5'-phosphate + L-Glutamine + H2O <=> AMP + Diphosphate + GMP + L-Glutamate (R01231, EC 6.3.5.2). Catalysed by GMP synthase (glutamine-hydrolysing): guaA.
Step 3: GMP <=> GDP. ATP + GMP <=> ADP + GDP (R00332, EC 2.7.4.8). Catalysed by guanylate kinase: gmk (NCF85_00715).
Step 4: GDP <=> GTP. ATP + GDP <=> ADP + GTP (R00330, EC 2.7.4.6). Catalysed by nucleoside-diphosphate kinase: ndk.

## Pyrimidine ribonucleotide biosynthesis, UMP => UDP/UTP,CDP/CTP (module M00052, complete in this genome)
Step 1: UMP <=> UDP. ATP + UMP <=> ADP + UDP (R00158, EC 2.7.4.22). Catalysed by uridylate kinase: pyrH (NCF85_08770).
Step 2: UDP <=> UTP. ATP + UDP <=> ADP + UTP (R00156, EC 2.7.4.6). Catalysed by nucleoside-diphosphate kinase: ndk.
Step 3: UTP <=> CTP. ATP + UTP + Ammonia <=> ADP + Orthophosphate + CTP (R00571, EC 6.3.4.2). Catalysed by CTP synthase: NCF85_06500. Alternatively: ATP + UTP + L-Glutamine + H2O <=> ADP + Orthophosphate + CTP + L-Glutamate (R00573, EC 6.3.4.2). Catalysed by CTP synthase: NCF85_06500.
Step 4: CTP <=> CDP. ATP + CDP <=> ADP + CTP (R00570, EC 2.7.4.6). Catalysed by nucleoside-diphosphate kinase: ndk.

## Histidine degradation, histidine => N-formiminoglutamate => glutamate (module M00045, complete in this genome)
Step 1: L-Histidine <=> Urocanate. L-Histidine <=> Urocanate + Ammonia (R01168, EC 4.3.1.3). Catalysed by histidine ammonia-lyase: hutH (NCF85_00460).
Step 2: Urocanate <=> 4-Imidazolone-5-propanoate. 4-Imidazolone-5-propanoate <=> Urocanate + H2O (R02914, EC 4.2.1.49). Catalysed by urocanate hydratase: NCF85_00470.
Step 3: 4-Imidazolone-5-propanoate <=> N-Formimino-L-glutamate. 4-Imidazolone-5-propanoate + H2O <=> N-Formimino-L-glutamate (R02288, EC 3.5.2.7). Catalysed by imidazolonepropionase: hutI (NCF85_00455).
Step 4: N-Formimino-L-glutamate <=> N-Formyl-L-glutamate. N-Formimino-L-glutamate + H2O <=> N-Formyl-L-glutamate + Ammonia (R02286, EC 3.5.3.13). Catalysed by formimidoylglutamate deiminase: NCF85_00450.
Step 5: N-Formyl-L-glutamate <=> L-Glutamate. N-Formyl-L-glutamate + H2O <=> Formate + L-Glutamate (R00525, EC 3.5.1.68). Catalysed by N-formylglutamate deformylase: hutG (NCF85_00465).

## NAD biosynthesis, aspartate => quinolinate => NAD (module M00115, complete in this genome)
Step 1: L-Aspartate <=> Iminoaspartate. L-Aspartate + Oxygen <=> Iminoaspartate + Hydrogen peroxide (R00481, EC 1.4.3.16). Catalysed by L-aspartate oxidase: nadB (NCF85_15960).
Step 2: Iminoaspartate <=> Quinolinate. Quinolinate + 2 H2O + Orthophosphate <=> Iminoaspartate + Glycerone phosphate (R04292, EC 2.5.1.72). Catalysed by quinolinate synthase: nadA (NCF85_01455).
Step 3: Quinolinate <=> Nicotinate D-ribonucleotide. Nicotinate D-ribonucleotide + Diphosphate + CO2 <=> Quinolinate + 5-Phospho-alpha-D-ribose 1-diphosphate (R03348, EC 2.4.2.19). Catalysed by nicotinate-nucleotide pyrophosphorylase (carboxylating): nadC (NCF85_15040).
Step 4: Nicotinate D-ribonucleotide <=> Deamino-NAD+. ATP + Nicotinate D-ribonucleotide <=> Diphosphate + Deamino-NAD+ (R03005, EC 2.7.7.18). Catalysed by nicotinate-nucleotide adenylyltransferase: NCF85_14510.
Step 5: Deamino-NAD+ <=> NAD+. ATP + Deamino-NAD+ + L-Glutamine + H2O <=> AMP + Diphosphate + NAD+ + L-Glutamate (R00257, EC 6.3.5.1). Catalysed by NAD+ synthase (glutamine-hydrolysing): NCF85_04510.

## Coenzyme A biosynthesis, pantothenate => CoA (module M00120, complete in this genome)
Step 1: Pantothenate <=> D-4'-Phosphopantothenate. ATP + Pantothenate <=> ADP + D-4'-Phosphopantothenate (R03018, EC 2.7.1.33). Catalysed by type III pantothenate kinase: NCF85_06605.
Step 2: D-4'-Phosphopantothenate <=> (R)-4'-Phosphopantothenoyl-L-cysteine. CTP + D-4'-Phosphopantothenate + L-Cysteine <=> CMP + Diphosphate + (R)-4'-Phosphopantothenoyl-L-cysteine (R04231, EC 6.3.2.5). Catalysed by phosphopantothenoylcysteine decarboxylase / phosphopantothenate---cysteine ligase: NCF85_11675.
Step 3: (R)-4'-Phosphopantothenoyl-L-cysteine <=> Pantetheine 4'-phosphate. (R)-4'-Phosphopantothenoyl-L-cysteine <=> Pantetheine 4'-phosphate + CO2 (R03269, EC 4.1.1.36). Catalysed by phosphopantothenoylcysteine decarboxylase / phosphopantothenate---cysteine ligase: NCF85_11675.
Step 4: Pantetheine 4'-phosphate <=> Dephospho-CoA. ATP + Pantetheine 4'-phosphate <=> Diphosphate + Dephospho-CoA (R03035, EC 2.7.7.3). Catalysed by pantetheine-phosphate adenylyltransferase: coaD (NCF85_05260).
Step 5: Dephospho-CoA <=> CoA. ATP + Dephospho-CoA <=> ADP + CoA (R00130, EC 2.7.1.24). Catalysed by dephospho-CoA kinase: coaE (NCF85_14775).

## Biotin biosynthesis, pimeloyl-ACP/CoA => biotin (module M00123, complete in this genome)
Step 1: Pimeloyl-[acyl-carrier protein] <=> 8-Amino-7-oxononanoate. Pimeloyl-[acyl-carrier protein] + L-Alanine <=> 8-Amino-7-oxononanoate + Acyl-carrier protein + CO2 (R10124, EC 2.3.1.47). Catalysed by 8-amino-7-oxononanoate synthase: NCF85_04800, NCF85_13925.
Step 2: New starting compound: Pimeloyl-CoA <=> 8-Amino-7-oxononanoate. Pimeloyl-CoA + L-Alanine <=> 8-Amino-7-oxononanoate + CoA + CO2 (R03210, EC 2.3.1.47). Catalysed by 8-amino-7-oxononanoate synthase: NCF85_04800, NCF85_13925.
Step 3: 8-Amino-7-oxononanoate <=> 7,8-Diaminononanoate. S-Adenosyl-L-methionine + 8-Amino-7-oxononanoate <=> S-Adenosyl-4-methylthio-2-oxobutanoate + 7,8-Diaminononanoate (R03231, EC 2.6.1.62). Catalysed by adenosylmethionine---8-amino-7-oxononanoate aminotransferase: NCF85_04790.
Step 4: 7,8-Diaminononanoate <=> Dethiobiotin. ATP + 7,8-Diaminononanoate + CO2 <=> ADP + Orthophosphate + Dethiobiotin (R03182, EC 6.3.3.3). Catalysed by dethiobiotin synthetase: bioD (NCF85_04795).
Step 5: Dethiobiotin <=> Biotin. Dethiobiotin + Sulfur donor + 2 S-Adenosyl-L-methionine + 2 e- + 2 H+ <=> Biotin + 2 L-Methionine + 2 5'-Deoxyadenosine (R01078, EC 2.8.1.6). Catalysed by biotin synthase: bioB (NCF85_04560).

## Galactonate degradation, De Ley-Doudoroff pathway, galactonate => glycerate-3P (module M00552, complete in this genome)
Step 1: D-Galactonate <=> 2-Dehydro-3-deoxy-D-galactonate. D-Galactonate <=> 2-Dehydro-3-deoxy-D-galactonate + H2O (R03033, EC 4.2.1.6). Catalysed by galactonate dehydratase: dgoD (NCF85_08015).
Step 2: 2-Dehydro-3-deoxy-D-galactonate <=> 2-Dehydro-3-deoxy-6-phospho-D-galactonate. ATP + 2-Dehydro-3-deoxy-D-galactonate <=> ADP + 2-Dehydro-3-deoxy-6-phospho-D-galactonate (R03387, EC 2.7.1.58). Catalysed by 2-dehydro-3-deoxygalactonokinase: NCF85_08010.
